A KEGG organism pathway
Organism: Lactiplantibacillus plantarum WCFS1 (Prokaryotes > Bacteria > Bacilli > Lactiplantibacillus)
Genes are placed on KEGG's reference pathway by orthology. The organism may not use every step.

[Reaction sequence 1]
1. D-Galactose <=> alpha-D-Galactose (R10619, EC 5.1.3.3). Catalysed by aldose 1-epimerase: galM1 (lp_0826), galM2 (lp_1731), galM3 (lp_3487).
2. alpha-D-Galactose => alpha-D-Galactose 1-phosphate. ATP + alpha-D-Galactose <=> ADP + alpha-D-Galactose 1-phosphate (R01092, EC 2.7.1.6). Catalysed by galactokinase: galK (lp_3482).
3. alpha-D-Galactose 1-phosphate + UDP-glucose <=> UDP-alpha-D-galactose + D-Glucose 1-phosphate. UDP-glucose + alpha-D-Galactose 1-phosphate <=> D-Glucose 1-phosphate + UDP-alpha-D-galactose (R00955, EC 2.7.7.12). Catalysed by UDPglucose--hexose-1-phosphate uridylyltransferase: galT (lp_3480).
4. UDP-alpha-D-galactose <=> UDP-glucose. UDP-glucose <=> UDP-alpha-D-galactose (R00291, EC 5.1.3.2). Catalysed by UDP-glucose 4-epimerase: galE1 (lp_0709), cps2D (lp_1200), cps4D (lp_2105), galE2 (lp_3481).

[Further reactions]
  UDP-alpha-D-galactose <=> UDP-alpha-D-galactofuranose (R00505, EC 5.4.99.9). Catalysed by UDP-galactopyranose mutase: glf1 (lp_1176), glf2 (lp_1219).
  D-Tagatose 6-phosphate <=> D-Tagatose 1,6-bisphosphate. D-Tagatose 6-phosphate + ATP <=> D-Tagatose 1,6-bisphosphate + ADP (R03236, EC 2.7.1.11). Catalysed by 6-phosphofructokinase 1: pfk (lp_1898).
  D-Tagatose 6-phosphate <=> D-Tagatose 1,6-bisphosphate. CTP + D-Tagatose 6-phosphate <=> CDP + D-Tagatose 1,6-bisphosphate (R03237, EC 2.7.1.11). Catalysed by 6-phosphofructokinase 1: pfk.
  D-Tagatose 6-phosphate <=> D-Tagatose 1,6-bisphosphate. UTP + D-Tagatose 6-phosphate <=> UDP + D-Tagatose 1,6-bisphosphate (R03238, EC 2.7.1.11). Catalysed by 6-phosphofructokinase 1: pfk.
  D-Tagatose 6-phosphate <=> D-Tagatose 1,6-bisphosphate. ITP + D-Tagatose 6-phosphate <=> IDP + D-Tagatose 1,6-bisphosphate (R03239, EC 2.7.1.11). Catalysed by 6-phosphofructokinase 1: pfk.
  Galactitol => Galactitol 1-phosphate. Galactitol + Protein N(pi)-phospho-L-histidine <=> Galactitol 1-phosphate + Protein histidine (R05570, EC 2.7.1.200). Catalysed by galactitol PTS system EIIA component: pts35A (lp_3548), pts36A (lp_3599); galactitol PTS system EIIB component: pts35B (lp_3547), pts36B (lp_3600); galactitol PTS system EIIC component: pts36C (lp_3601), pts35C (lp_3546).
  Lactose => alpha-D-Glucose + D-Galactose. Lactose + H2O <=> alpha-D-Glucose + D-Galactose (R01678, EC 3.2.1.23). Catalysed by beta-galactosidase: lacL (lp_3483), lacM (lp_3484).
  alpha-D-Glucose <=> alpha-D-Glucose 6-phosphate. ATP + alpha-D-Glucose <=> ADP + alpha-D-Glucose 6-phosphate (R01786, EC 2.7.1.2). Catalysed by glucokinase: lp_1573.
  Galactan => D-Galactose. Galactan + H2O <=> D-Galactose + Galactan (R01105, EC 3.2.1.23). Catalysed by beta-galactosidase: lacL, lacM; beta-galactosidase: lacA (lp_3469).
  alpha-D-Galactosyl-(1->3)-1D-myo-inositol <=> D-Galactose + myo-Inositol. alpha-D-Galactosyl-(1->3)-1D-myo-inositol + H2O <=> myo-Inositol + D-Galactose (R01194, EC 3.2.1.22). Catalysed by alpha-galactosidase: melA (lp_3485).
  Raffinose => Sucrose. Raffinose + H2O <=> D-Galactose + Sucrose (R01103, EC 3.2.1.22). Catalysed by alpha-galactosidase: melA.
  Sucrose => D-Glucose + D-Fructose. Sucrose + H2O <=> D-Fructose + D-Glucose (R00801, EC 3.2.1.10, 3.2.1.20, 3.2.1.26). Catalysed by oligo-1,6-glucosidase: lp_3627; alpha-glucosidase: malA1 (lp_0174), lp_0189, lp_0193, agl (lp_3534), lp_3220; beta-fructofuranosidase: scrB (lp_0187).
  Raffinose => Melibiose. Raffinose + H2O <=> Melibiose + D-Fructose (R02410, EC 3.2.1.26). Catalysed by beta-fructofuranosidase: scrB.
  Melibiose => D-Galactose + D-Glucose. Melibiose + H2O <=> D-Galactose + D-Glucose (R01101, EC 3.2.1.22). Catalysed by alpha-galactosidase: melA.
  Stachyose => D-Galactose + Raffinose. Stachyose + H2O <=> Raffinose + D-Galactose (R03634, EC 3.2.1.22). Catalysed by alpha-galactosidase: melA.
  Stachyose => D-Gal alpha 1->6D-Gal alpha 1->6D-Glucose. Stachyose + H2O <=> D-Gal alpha 1->6D-Gal alpha 1->6D-Glucose + D-Fructose (R03635, EC 3.2.1.26). Catalysed by beta-fructofuranosidase: scrB.
  D-Gal alpha 1->6D-Gal alpha 1->6D-Glucose => Melibiose + D-Galactose. D-Gal alpha 1->6D-Gal alpha 1->6D-Glucose + H2O <=> D-Galactose + Melibiose (R05549, EC 3.2.1.22). Catalysed by alpha-galactosidase: melA.
  D-Glucose 1-phosphate <=> UDP-glucose. UTP + D-Glucose 1-phosphate <=> Diphosphate + UDP-glucose (R00289, EC 2.7.7.9). Catalysed by UTP--glucose-1-phosphate uridylyltransferase: galU (lp_0757).
  D-Glucose 1-phosphate <=> alpha-D-Glucose 6-phosphate (R00959, EC 5.4.2.2). Catalysed by phosphoglucomutase: pgm (lp_0764).
  3-beta-D-Galactosyl-sn-glycerol <=> Glycerol + D-Galactose. 3-beta-D-Galactosyl-sn-glycerol + H2O <=> D-Galactose + Glycerol (R01104, EC 3.2.1.22). Catalysed by alpha-galactosidase: melA.
  Epimelibiose <=> D-Mannose + D-Galactose. Epimelibiose + H2O <=> D-Mannose + D-Galactose (R01329, EC 3.2.1.22). Catalysed by alpha-galactosidase: melA.
  Melibiitol <=> D-Sorbitol + D-Galactose. Melibiitol + H2O <=> D-Sorbitol + D-Galactose (R02926, EC 3.2.1.22). Catalysed by alpha-galactosidase: melA.
  N-Acetyl-D-galactosamine => N-Acetyl-D-galactosamine 6-phosphate. N-Acetyl-D-galactosamine + Protein N(pi)-phospho-L-histidine <=> N-Acetyl-D-galactosamine 6-phosphate + Protein histidine (R08366, EC 2.7.1.-). Catalysed by N-acetylgalactosamine PTS system EIIA component: pts19A (lp_2647).
  D-Galactosamine => D-Galactosamine 6-phosphate. D-Galactosamine + Protein N(pi)-phospho-L-histidine <=> D-Galactosamine 6-phosphate + Protein histidine (R08367, EC 2.7.1.-). Catalysed by N-acetylgalactosamine PTS system EIIA component: pts19A; galactosamine PTS system EIIB component: pts19B (lp_2650); galactosamine PTS system EIIC component: pts19C (lp_2649); galactosamine PTS system EIID component: pts19D (lp_2648).

The pathway described above: Galactose metabolism - Lactiplantibacillus plantarum WCFS1
KEGG pathway lpl00052
Class: Metabolism > Carbohydrate metabolism

[Modules complete in this genome]
  Galactose degradation, Leloir pathway, galactose => alpha-D-glucose-1P (M00632)
  UDP-Gal biosynthesis, Gal => UDP-Gal (M00554)
  UDP-Galf biosynthesis, UDP-Glc => UDP-Galf (M01004)
